One subsystem of Path2Models BMID000000141379, a genome-scale metabolic model of Vibrio vulnificus (strain CMCP6): 23 reactions and 30 genes.
The model assigns no subsystems; reactions are grouped by the KEGG pathway of their KEGG reaction, so a group may be only a fragment of its pathway. Arrows are two-way because the pipeline did not curate directions.

reaction | equation | compartment | EC | gene rule | PMID
alpha-D-Glucose 6-phosphate ketol-isomerase | beta-D-fructofuranose 6-phosphate(2-) ⇌ alpha-D-glucose 6-phosphate(2-) | intracellular | 5.3.1.9 | VV1_1396 or MetaCyc_GIYM_1252_MONOMER | -
alpha-D-Glucose 1-phosphate 1,6-phosphomutase | alpha-D-glucose 6-phosphate(2-) ⇌ alpha-D-glucose 1-phosphate(2-) | intracellular | 5.4.2.10, 5.4.2.2, 5.4.2.5, 5.4.2.6, 5.4.2.8 | VV1_0169 or MetaCyc_GIYM_159_MONOMER | -
UTP:alpha-D-glucose-1-phosphate uridylyltransferase | H(+) + diphosphate(3-) + UDP-D-glucose(2-) ⇌ H(+) + UTP (3-) + alpha-D-glucose 1-phosphate(2-) | intracellular | 2.7.7.9 | VV1_1428 or MetaCyc_GIYM_1269_MONOMER | -
UDP-glucose glucophosphohydrolase | H2O + UDP-D-glucose(2-) ⇌ 2 H(+) + UMP(2-) + alpha-D-glucose 1-phosphate(2-) | intracellular | 3.6.1.45, 3.6.1.8, 3.6.1.9 | VV1_1577 | -
ATP:alpha-D-glucose-1-phosphate adenylyltransferase | H(+) + ATP + alpha-D-glucose 1-phosphate(2-) ⇌ diphosphate(3-) + ADP-D-glucose | intracellular | 2.7.7.27 | VV1_2131 or VV2_0214 or MetaCyc_GIYM_3096_MONOMER or MetaCyc_GIYM_1894_MONOMER | -
ADP-glucose:1,4-alpha-D-glucan 4-alpha-D-glucosyltransferase | linear maltodextrin + ADP ⇌ ADP-D-glucose + linear maltodextrin | intracellular | 2.4.1.21 | VV1_2132 | -
1,4-alpha-D-Glucan:1,4-alpha-D-glucan 6-alpha-D-(1,4-alpha-D-glucano)-transferase | linear maltodextrin ⇌ starch | intracellular | 2.4.1.18 | VV2_1252 | -
1,4-alpha-D-Glucan glucanohydrolase | starch ⇌ starch + H2O | intracellular | 3.2.1.1 | VV2_0400 or VV2_0903 or VV2_1622 | -
1,4-alpha-D-Glucan:orthophosphate alpha-D-glucosyltransferase | linear maltodextrin + alpha-D-glucose 1-phosphate(2-) ⇌ starch + phosphate | intracellular | 2.4.1.1 | VV2_1250 | -
1,4-alpha-D-Glucan glucohydrolase | starch + H2O ⇌ starch + alpha-D-glucose | intracellular | 3.2.1.10, 3.2.1.3 | VV2_0256 | -
R09995 | alpha,alpha-trehalose ⇌ starch | intracellular | - | VV2_1226 | -
sucrose alpha-glucohydrolase | sucrose + H2O ⇌ beta-D-fructofuranose + alpha-D-glucose | intracellular | 3.2.1.20, 3.2.1.21, 3.2.1.22, 3.2.1.26, 3.2.1.48 | VV1_2227 | -
D-Glucoside glucohydrolase | H2O + D-glucoside ⇌ a primary alcohol + alpha-D-glucose | intracellular | 3.2.1.21 | VV2_1287 or VV2_1304 | -
maltose glucohydrolase | maltose + H2O ⇌ 2 alpha-D-glucose | intracellular | 3.2.1.20 | VV1_2227 or VV2_1251 | -
Isomaltose 6-alpha-D-glucanohydrolase | H2O + isomaltose ⇌ D-glucopyranose + alpha-D-glucose | intracellular | 3.2.1.10, 3.2.1.21 | VV2_0256 or MetaCyc_GIYM_3129_MONOMER | -
alpha,alpha-Trehalose-6-phosphate phosphoglucohydrolase | H2O + alpha,alpha-trehalose 6-phosphate(2-) ⇌ D-glucopyranose + beta-D-glucose 6-phosphate(2-) | intracellular | 3.2.1.122, 3.2.1.93 | VV1_0288 | -
beta-D-Glucose 1-phosphate 1,6-phosphomutase | beta-D-glucose 1-phosphate(2-) ⇌ beta-D-glucose 6-phosphate(2-) | intracellular | 5.4.2.6 | MetaCyc_GIYM_1958_MONOMER | -
1,4-alpha-D-Glucan:1,4-alpha-D-glucan 4-alpha-D-glycosyltransferase | maltose ⇌ D-glucopyranose + linear maltodextrin | intracellular | 2.4.1.25 | VV2_1251 or VV1_2227 | -
UDP-glucose:NAD+ 6-oxidoreductase | H2O + UDP-D-glucose(2-) + 2 NAD(+) ⇌ 3 H(+) + 2 NADH(2-) + UDP-alpha-D-glucuronate(3-) | intracellular | 1.1.1.22 | VV1_0774 or MetaCyc_GIYM_718_MONOMER | -
cellobiose glucohydrolase | H2O + cellobiose ⇌ 2 beta-D-glucose | intracellular | 3.2.1.21 | VV2_1287 or VV2_1304 | -
1,4-beta-D-Glucan glucohydrolase | H2O + Cellulose ⇌ beta-D-glucose + Cellulose | intracellular | 3.2.1.21 | VV2_1287 or VV2_1304 | -
R02780 | 2 H(+) + alpha,alpha-trehalose 6-phosphate(2-) + Protein histidine ⇌ alpha,alpha-trehalose + Protein N(pi)-phospho-L-histidine | intracellular | 2.7.1.69 | VV1_0212 or VV1_0289 | -
Protein-N(pai)-phosphohistidine:sugar N(pai)-phosphotransferase | 2 H(+) + maltose 6'-phosphate(2-) + Protein histidine ⇌ maltose + Protein N(pi)-phospho-L-histidine | intracellular | 2.7.1.69 | VV1_0212 | -

Subsystem: Starch and sucrose metabolism